# Purine metabolism - Klebsiella michiganensis HKOPL1
KEGG pathway koy00230
Organism: Klebsiella michiganensis HKOPL1 (Prokaryotes > Bacteria > Enterobacteria > Klebsiella)
The steps and any description are KEGG's general ones. This genome's genes are matched to them by orthology.
Class: Metabolism > Nucleotide metabolism

[De novo purine biosynthesis, PRPP + glutamine => IMP (module M00048, complete in this genome)]
1. 5-Phospho-alpha-D-ribose 1-diphosphate + L-Glutamine => 5-Phosphoribosylamine. 5-Phosphoribosylamine + Diphosphate + L-Glutamate <=> L-Glutamine + 5-Phospho-alpha-D-ribose 1-diphosphate + H2O (R01072, EC 2.4.2.14). Catalysed by amidophosphoribosyltransferase: J415_11075.
2. 5-Phosphoribosylamine => 5'-Phosphoribosylglycinamide. ATP + 5-Phosphoribosylamine + Glycine <=> ADP + Orthophosphate + 5'-Phosphoribosylglycinamide (R04144, EC 6.3.4.13). Catalysed by phosphoribosylamine---glycine ligase: J415_01725.
3. 5'-Phosphoribosylglycinamide => 5'-Phosphoribosyl-N-formylglycinamide. 10-Formyltetrahydrofolate + 5'-Phosphoribosylglycinamide <=> Tetrahydrofolate + 5'-Phosphoribosyl-N-formylglycinamide (R04325, EC 2.1.2.2). Catalysed by phosphoribosylglycinamide formyltransferase 1: purN (J415_10470). Alternatively: Formate + ATP + 5'-Phosphoribosylglycinamide <=> ADP + Orthophosphate + 5'-Phosphoribosyl-N-formylglycinamide (R06974, EC 6.3.1.21). Catalysed by phosphoribosylglycinamide formyltransferase 2: purT (J415_13780).
4. 5'-Phosphoribosyl-N-formylglycinamide => 2-(Formamido)-N1-(5'-phosphoribosyl)acetamidine. ATP + 5'-Phosphoribosyl-N-formylglycinamide + L-Glutamine + H2O <=> ADP + Orthophosphate + 2-(Formamido)-N1-(5'-phosphoribosyl)acetamidine + L-Glutamate (R04463, EC 6.3.5.3). Catalysed by phosphoribosylformylglycinamidine synthase: J415_09965.
5. 2-(Formamido)-N1-(5'-phosphoribosyl)acetamidine => Aminoimidazole ribotide. ATP + 2-(Formamido)-N1-(5'-phosphoribosyl)acetamidine <=> ADP + Orthophosphate + Aminoimidazole ribotide (R04208, EC 6.3.3.1). Catalysed by phosphoribosylformylglycinamidine cyclo-ligase: J415_10475.
6. Aminoimidazole ribotide => 5-Carboxyamino-1-(5-phospho-D-ribosyl)imidazole. ATP + Aminoimidazole ribotide + HCO3- <=> ADP + Orthophosphate + 5-Carboxyamino-1-(5-phospho-D-ribosyl)imidazole (R07404, EC 6.3.4.18). Catalysed by 5-(carboxyamino)imidazole ribonucleotide synthase: J415_24360.
7. 5-Carboxyamino-1-(5-phospho-D-ribosyl)imidazole <=> 1-(5-Phospho-D-ribosyl)-5-amino-4-imidazolecarboxylate (R07405, EC 5.4.99.18). Catalysed by 5-(carboxyamino)imidazole ribonucleotide mutase: purE (J415_24355).
8. 1-(5-Phospho-D-ribosyl)-5-amino-4-imidazolecarboxylate <=> 1-(5'-Phosphoribosyl)-5-amino-4-(N-succinocarboxamide)-imidazole. ATP + 1-(5-Phospho-D-ribosyl)-5-amino-4-imidazolecarboxylate + L-Aspartate <=> ADP + Orthophosphate + 1-(5'-Phosphoribosyl)-5-amino-4-(N-succinocarboxamide)-imidazole (R04591, EC 6.3.2.6). Catalysed by phosphoribosylaminoimidazole-succinocarboxamide synthase: J415_10540.
9. 1-(5'-Phosphoribosyl)-5-amino-4-(N-succinocarboxamide)-imidazole <=> 1-(5'-Phosphoribosyl)-5-amino-4-imidazolecarboxamide. 1-(5'-Phosphoribosyl)-5-amino-4-(N-succinocarboxamide)-imidazole <=> Fumarate + 1-(5'-Phosphoribosyl)-5-amino-4-imidazolecarboxamide (R04559, EC 4.3.2.2). Catalysed by adenylosuccinate lyase: J415_20005.
10. 1-(5'-Phosphoribosyl)-5-amino-4-imidazolecarboxamide => 1-(5'-Phosphoribosyl)-5-formamido-4-imidazolecarboxamide. 10-Formyltetrahydrofolate + 1-(5'-Phosphoribosyl)-5-amino-4-imidazolecarboxamide <=> Tetrahydrofolate + 1-(5'-Phosphoribosyl)-5-formamido-4-imidazolecarboxamide (R04560, EC 2.1.2.3). Catalysed by phosphoribosylaminoimidazolecarboxamide formyltransferase / IMP cyclohydrolase: purH (J415_01720).
11. 1-(5'-Phosphoribosyl)-5-formamido-4-imidazolecarboxamide <=> IMP. IMP + H2O <=> 1-(5'-Phosphoribosyl)-5-formamido-4-imidazolecarboxamide (R01127, EC 3.5.4.10). Catalysed by phosphoribosylaminoimidazolecarboxamide formyltransferase / IMP cyclohydrolase: purH.

[Guanine ribonucleotide biosynthesis, IMP => GDP,GTP (module M00050, complete in this genome)]
1. IMP => Xanthosine 5'-phosphate. IMP + NAD+ + H2O <=> Xanthosine 5'-phosphate + NADH + H+ (R01130, EC 1.1.1.205). Catalysed by IMP dehydrogenase: J415_10410.
2. Xanthosine 5'-phosphate => GMP. ATP + Xanthosine 5'-phosphate + Ammonia <=> AMP + Diphosphate + GMP (R01230, EC 6.3.5.2). Catalysed by GMP synthase (glutamine-hydrolysing): guaA (J415_10415), J415_10750, J415_17310. Alternatively: ATP + Xanthosine 5'-phosphate + L-Glutamine + H2O <=> AMP + Diphosphate + GMP + L-Glutamate (R01231, EC 6.3.5.2). Catalysed by GMP synthase (glutamine-hydrolysing): guaA, J415_10750, J415_17310.
3. GMP <=> GDP. ATP + GMP <=> ADP + GDP (R00332, EC 2.7.4.8). Catalysed by guanylate kinase: gmk (J415_03760).
4. GDP <=> GTP. ATP + GDP <=> ADP + GTP (R00330, EC 2.7.4.6). Catalysed by nucleoside-diphosphate kinase: ndk (J415_10185).

[Adenine ribonucleotide biosynthesis, IMP => ADP,ATP (module M00049, complete in this genome)]
1. IMP => N6-(1,2-Dicarboxyethyl)-AMP. GTP + IMP + L-Aspartate <=> GDP + Orthophosphate + N6-(1,2-Dicarboxyethyl)-AMP (R01135, EC 6.3.4.4). Catalysed by adenylosuccinate synthase: J415_00880.
2. N6-(1,2-Dicarboxyethyl)-AMP => AMP. N6-(1,2-Dicarboxyethyl)-AMP <=> Fumarate + AMP (R01083, EC 4.3.2.2). Catalysed by adenylosuccinate lyase: J415_20005.
3. AMP <=> ADP. ATP + AMP <=> 2 ADP (R00127, EC 2.7.4.3). Catalysed by adenylate kinase: adk (J415_24540).
4. ADP <=> ATP. ATP + NDP <=> ADP + Nucleoside triphosphate (R00331, EC 2.7.4.6). Catalysed by nucleoside-diphosphate kinase: ndk.

[Deoxyribonucleotide biosynthesis, ADP/GDP/CDP/UDP => dATP/dGTP/dCTP/dUTP (module M00053, complete in this genome)]
1. ADP => dADP. dADP + Thioredoxin disulfide + H2O <=> Thioredoxin + ADP (R02017, EC 1.17.4.1). Catalysed by ribonucleoside-diphosphate reductase alpha chain: J415_09270, J415_11505; ribonucleoside-diphosphate reductase beta chain: nrdF (J415_09265), nrdB (J415_11500).
2. dADP <=> dATP. ATP + dADP <=> ADP + dATP (R01137, EC 2.7.4.6). Catalysed by nucleoside-diphosphate kinase: ndk.
3. New starting compound: GDP => dGDP. dGDP + Thioredoxin disulfide + H2O <=> GDP + Thioredoxin (R02019, EC 1.17.4.1). Catalysed by ribonucleoside-diphosphate reductase alpha chain: J415_09270, J415_11505; ribonucleoside-diphosphate reductase beta chain: nrdF, nrdB.
4. dGDP <=> dGTP. ATP + dGDP <=> ADP + dGTP (R01857, EC 2.7.4.6). Catalysed by nucleoside-diphosphate kinase: ndk.
5. New starting compound: CDP => dCDP. dCDP + Thioredoxin disulfide + H2O <=> Thioredoxin + CDP (R02024, EC 1.17.4.1). Catalysed by ribonucleoside-diphosphate reductase alpha chain: J415_09270, J415_11505; ribonucleoside-diphosphate reductase beta chain: nrdF, nrdB.
6. dCDP => dCTP. ATP + dCDP <=> ADP + dCTP (R02326, EC 2.7.4.6). Catalysed by nucleoside-diphosphate kinase: ndk.
7. New starting compound: UDP => dUDP. dUDP + Thioredoxin disulfide + H2O <=> Thioredoxin + UDP (R02018, EC 1.17.4.1). Catalysed by ribonucleoside-diphosphate reductase alpha chain: J415_09270, J415_11505; ribonucleoside-diphosphate reductase beta chain: nrdF, nrdB.
8. dUDP => dUTP. ATP + dUDP <=> ADP + dUTP (R02331, EC 2.7.4.6). Catalysed by nucleoside-diphosphate kinase: ndk.

[Adenine ribonucleotide degradation, AMP => Urate (module M00958, partly present)]
1. AMP => IMP. Reaction R00181. No gene is listed for this step.
2. IMP => Inosine. IMP + H2O <=> Inosine + Orthophosphate (R01126, EC 3.1.3.5, 3.1.3.-). Catalysed by 5'-nucleotidase: J415_23190; 5'/3'-nucleotidase: J415_00010, surE (J415_08660); 5'-nucleotidase / UDP-sugar diphosphatase: ushA (J415_24480); GMP/IMP 5'-nucleotidase: J415_05105.
3. From the substrate of step 1: AMP => Adenosine. AMP + H2O <=> Adenosine + Orthophosphate (R00183, EC 3.1.3.5). Catalysed by 5'-nucleotidase: J415_23190; 5'/3'-nucleotidase: J415_00010, surE; 5'-nucleotidase / UDP-sugar diphosphatase: ushA.
4. Adenosine => Inosine. Adenosine + H2O <=> Inosine + Ammonia (R01560, EC 3.5.4.4). Catalysed by adenosine deaminase: J415_15640; purine-nucleoside/S-methyl-5'-thioadenosine phosphorylase / adenosine deaminase: J415_09805, J415_14985.
5. Inosine <=> Hypoxanthine. Inosine + Orthophosphate <=> Hypoxanthine + alpha-D-Ribose 1-phosphate (R01863, EC 2.4.2.1). Catalysed by purine-nucleoside phosphorylase: J415_10830; purine-nucleoside phosphorylase: deoD (J415_27415); purine-nucleoside/S-methyl-5'-thioadenosine phosphorylase / adenosine deaminase: J415_09805, J415_14985; purine/pyrimidine-nucleoside phosphorylase: J415_25180.
6. Hypoxanthine => Xanthine. Reaction R01768 or R01769. No gene is listed for this step.
7. Xanthine => Urate. Reaction R02103 or R02107. No gene is listed for this step.

[Guanine ribonucleotide degradation, GMP => Urate (module M00959, partly present)]
1. GMP => Guanosine. GMP + H2O <=> Guanosine + Orthophosphate (R01227, EC 3.1.3.5, 3.1.3.-). Catalysed by 5'-nucleotidase: J415_23190; 5'/3'-nucleotidase: J415_00010, surE; 5'-nucleotidase / UDP-sugar diphosphatase: ushA; GMP/IMP 5'-nucleotidase: J415_05105.
2. Guanosine <=> Guanine. Guanosine + Orthophosphate <=> Guanine + alpha-D-Ribose 1-phosphate (R02147, EC 2.4.2.1). Catalysed by purine-nucleoside phosphorylase: J415_10830; purine-nucleoside phosphorylase: deoD; purine-nucleoside/S-methyl-5'-thioadenosine phosphorylase / adenosine deaminase: J415_09805, J415_14985; purine/pyrimidine-nucleoside phosphorylase: J415_25180.
3. Guanine => Xanthine. Reaction R01676. No gene is listed for this step.
4. Xanthine => Urate. Reaction R02103 or R02107. No gene is listed for this step.

[Further reactions]
5-Hydroxyisourate => 5-Hydroxy-2-oxo-4-ureido-2,5-dihydro-1H-imidazole-5-carboxylate. 5-Hydroxyisourate + H2O <=> 5-Hydroxy-2-oxo-4-ureido-2,5-dihydro-1H-imidazole-5-carboxylate (R06601, EC 3.5.2.17). Catalysed by 5-hydroxyisourate hydrolase: J415_14290, J415_20795.
5-Hydroxy-2-oxo-4-ureido-2,5-dihydro-1H-imidazole-5-carboxylate => (S)-Allantoin. 5-Hydroxy-2-oxo-4-ureido-2,5-dihydro-1H-imidazole-5-carboxylate <=> (S)-Allantoin + CO2 (R06604, EC 4.1.1.97). Catalysed by 2-oxo-4-hydroxy-4-carboxy-5-ureidoimidazoline decarboxylase: J415_20800.
(S)-Allantoin <=> Allantoate. (S)-Allantoin + H2O <=> Allantoate (R02425, EC 3.5.2.5). Catalysed by allantoinase: J415_20765.
D-Ribose 5-phosphate => 5-Phospho-alpha-D-ribose 1-diphosphate. ATP + D-Ribose 5-phosphate <=> AMP + 5-Phospho-alpha-D-ribose 1-diphosphate (R01049, EC 2.7.6.1). Catalysed by ribose-phosphate pyrophosphokinase: J415_05275, J415_14440.
1-(5'-Phosphoribosyl)-5-amino-4-imidazolecarboxamide <=> 5-Amino-4-imidazolecarboxyamide. 1-(5'-Phosphoribosyl)-5-amino-4-imidazolecarboxamide + Diphosphate <=> 5-Amino-4-imidazolecarboxyamide + 5-Phospho-alpha-D-ribose 1-diphosphate (R04378, EC 2.4.2.7). Catalysed by adenine phosphoribosyltransferase: J415_24565.
AMP => Adenine. AMP + H2O <=> Adenine + D-Ribose 5-phosphate (R00182, EC 3.2.2.4). Catalysed by AMP nucleosidase: J415_13315; pyrimidine/purine-5'-nucleotide nucleosidase: J415_08475.
Adenine => Hypoxanthine. Adenine + H2O <=> Hypoxanthine + Ammonia (R01244, EC 3.5.4.2). Catalysed by adenine deaminase: J415_12045.
Hypoxanthine => IMP. IMP + Diphosphate <=> Hypoxanthine + 5-Phospho-alpha-D-ribose 1-diphosphate (R01132, EC 2.4.2.8). Catalysed by hypoxanthine phosphoribosyltransferase: J415_26570.
Adenine <=> Deoxyadenosine. Deoxyadenosine + Orthophosphate <=> Adenine + 2-Deoxy-D-ribose 1-phosphate (R02557, EC 2.4.2.1). Catalysed by purine-nucleoside phosphorylase: J415_10830; purine-nucleoside phosphorylase: deoD.
dAMP <=> dADP. ATP + dAMP <=> ADP + dADP (R01547, EC 2.7.4.3). Catalysed by adenylate kinase: adk.
dAMP <=> Deoxyadenosine. dAMP + H2O <=> Deoxyadenosine + Orthophosphate (R02088, EC 3.1.3.5, 3.1.3.89). Catalysed by 5'-nucleotidase: J415_23190; 5'/3'-nucleotidase: J415_00010, surE; 5'-deoxynucleotidase: J415_11215; 5'-nucleotidase / UDP-sugar diphosphatase: ushA.
Deoxyadenosine => Deoxyinosine. Deoxyadenosine + H2O <=> Deoxyinosine + Ammonia (R02556, EC 3.5.4.4). Catalysed by adenosine deaminase: J415_15640.
Deoxyinosine <=> Hypoxanthine. Deoxyinosine + Orthophosphate <=> Hypoxanthine + 2-Deoxy-D-ribose 1-phosphate (R02748, EC 2.4.2.1). Catalysed by purine-nucleoside phosphorylase: J415_10830; purine-nucleoside phosphorylase: deoD.
AMP <=> Adenine. AMP + Diphosphate <=> Adenine + 5-Phospho-alpha-D-ribose 1-diphosphate (R00190, EC 2.4.2.7). Catalysed by adenine phosphoribosyltransferase: J415_24565.
Inosine <=> IMP. ATP + Inosine <=> ADP + IMP (R01131, EC 2.7.1.73). Catalysed by inosine kinase: J415_24530.
Adenosine <=> Adenine. Adenosine + Orthophosphate <=> Adenine + alpha-D-Ribose 1-phosphate (R01561, EC 2.4.2.1). Catalysed by purine-nucleoside phosphorylase: J415_10830; purine-nucleoside phosphorylase: deoD; purine-nucleoside/S-methyl-5'-thioadenosine phosphorylase / adenosine deaminase: J415_09805, J415_14985; purine/pyrimidine-nucleoside phosphorylase: J415_25180.
Xanthine => Xanthosine 5'-phosphate. Xanthosine 5'-phosphate + Diphosphate <=> Xanthine + 5-Phospho-alpha-D-ribose 1-diphosphate (R02142, EC 2.4.2.22, 2.4.2.8). Catalysed by hypoxanthine phosphoribosyltransferase: J415_26570; xanthine phosphoribosyltransferase: J415_25955.
Xanthosine 5'-phosphate => Xanthosine. Xanthosine 5'-phosphate + H2O <=> Xanthosine + Orthophosphate (R02719, EC 3.1.3.5). Catalysed by 5'-nucleotidase: J415_23190; 5'/3'-nucleotidase: J415_00010, surE; 5'-nucleotidase / UDP-sugar diphosphatase: ushA.
Xanthosine <=> Xanthine. Xanthosine + Orthophosphate <=> Xanthine + alpha-D-Ribose 1-phosphate (R02297, EC 2.4.2.1). Catalysed by purine-nucleoside phosphorylase: J415_10830; purine-nucleoside phosphorylase: deoD; purine/pyrimidine-nucleoside phosphorylase: J415_25180.
(S)-Allantoin <=> (R)(-)-Allantoin (R03925, EC 5.1.99.3). Catalysed by allantoin racemase: J415_20770.
Allantoate => (S)-Ureidoglycine. Allantoate + H2O <=> (S)-Ureidoglycine + Ammonia + CO2 (R02423, EC 3.5.3.9). Catalysed by allantoate deiminase: J415_20705.
Urea => HCO3- + Ammonia. Urea + 2 H2O <=> HCO3- + 2 Ammonia (R13420, EC 3.5.1.5). Catalysed by urease subunit alpha: ureC (J415_06670); urease subunit beta: ureB (J415_06675); urease subunit gamma: ureA (J415_06680).
Oxalureate => Oxamate + Carbamoyl phosphate. Carbamoyl phosphate + Oxamate <=> Orthophosphate + Oxalureate (R02937, EC 2.1.3.5). Catalysed by oxamate carbamoyltransferase: J415_20755.
Carbamoyl phosphate => HCO3- + Ammonia. ATP + Ammonia + HCO3- <=> ADP + Carbamoyl phosphate + H2O (R00150, EC 2.7.2.2). Catalysed by carbamate kinase: J415_14370.
Oxamate => Oxalate + Ammonia. Oxamate + H2O <=> Oxalate + Ammonia (R11617, EC 3.5.1.126). Catalysed by oxamate amidohydrolase: J415_20745.
P1,P4-Bis(5'-adenosyl)tetraphosphate => ADP. P1,P4-Bis(5'-adenosyl)tetraphosphate + H2O <=> 2 ADP (R00125, EC 3.6.1.41). Catalysed by bis(5'-nucleosyl)-tetraphosphatase (symmetrical): apaH (J415_27035).
ATP => AMP. ATP + H2O <=> AMP + Diphosphate (R00087, EC 3.6.1.9). Catalysed by nucleoside triphosphate diphosphatase: mazG (J415_08545).
ATP => 3',5'-Cyclic AMP. ATP <=> 3',5'-Cyclic AMP + Diphosphate (R00089, EC 4.6.1.1). Catalysed by adenylate cyclase, class 1: cyaA (J415_02120).
3',5'-Cyclic AMP => AMP. 3',5'-Cyclic AMP + H2O <=> AMP (R00191, EC 3.1.4.53). Catalysed by 3',5'-cyclic-AMP phosphodiesterase: J415_00330, J415_06800.
ATP => dATP. ATP + Formate <=> dATP + CO2 + H2O (R11634, EC 1.1.98.6). Catalysed by ribonucleoside-triphosphate reductase (formate): J415_00515.
GMP => IMP. IMP + Ammonia + NADP+ <=> GMP + NADPH + H+ (R01134, EC 1.7.1.7). Catalysed by GMP reductase: J415_26720.
GMP <=> Guanosine. ATP + Guanosine <=> ADP + GMP (R01228, EC 2.7.1.73). Catalysed by inosine kinase: J415_24530.
Guanine => GMP. GMP + Diphosphate <=> Guanine + 5-Phospho-alpha-D-ribose 1-diphosphate (R01229, EC 2.4.2.22, 2.4.2.8). Catalysed by hypoxanthine phosphoribosyltransferase: J415_26570; xanthine phosphoribosyltransferase: J415_25955.
dGTP => dGMP. dGTP + H2O <=> dGMP + Diphosphate (R01855, EC 3.6.1.-). Catalysed by XTP/dITP diphosphohydrolase: J415_07050.
dGMP <=> Deoxyguanosine. dGMP + H2O <=> Deoxyguanosine + Orthophosphate (R01968, EC 3.1.3.5, 3.1.3.89). Catalysed by 5'-nucleotidase: J415_23190; 5'/3'-nucleotidase: J415_00010, surE; 5'-deoxynucleotidase: J415_11215; 5'-nucleotidase / UDP-sugar diphosphatase: ushA.
dGMP <=> dGDP. ATP + dGMP <=> ADP + dGDP (R02090, EC 2.7.4.8). Catalysed by guanylate kinase: gmk.
N6-Succino-2-amino-2'-deoxyadenylate => dZMP. N6-Succino-2-amino-2'-deoxyadenylate <=> dZMP + Fumarate (R12851, EC 4.3.2.2). Catalysed by adenylosuccinate lyase: J415_20005.
dZMP => dZDP. dZMP + ATP <=> dZDP + ADP (R12852, EC 2.7.4.8). Catalysed by guanylate kinase: gmk.
dZDP => dZTP. dZDP + ATP <=> dZTP + ADP (R12853, EC 2.7.4.6). Catalysed by nucleoside-diphosphate kinase: ndk.
Deoxyguanosine <=> Guanine. Deoxyguanosine + Orthophosphate <=> Guanine + 2-Deoxy-D-ribose 1-phosphate (R01969, EC 2.4.2.1). Catalysed by purine-nucleoside phosphorylase: J415_10830; purine-nucleoside phosphorylase: deoD.
dGTP => Deoxyguanosine. dGTP + H2O <=> Deoxyguanosine + Triphosphate (R01856, EC 3.1.5.1). Catalysed by dGTPase: J415_00160, dgt (J415_26305).
GTP => GMP. GTP + H2O <=> GMP + Diphosphate (R00426, EC 3.6.1.9). Catalysed by nucleoside triphosphate diphosphatase: mazG.
GTP => Guanosine 3'-diphosphate 5'-triphosphate. ATP + GTP <=> AMP + Guanosine 3'-diphosphate 5'-triphosphate (R00429, EC 2.7.6.5). Catalysed by GTP pyrophosphokinase: relA (J415_08540); GTP diphosphokinase / guanosine-3',5'-bis(diphosphate) 3'-diphosphatase: J415_03750.
Guanosine 3'-diphosphate 5'-triphosphate <=> Guanosine 3',5'-bis(diphosphate). Guanosine 3'-diphosphate 5'-triphosphate + H2O <=> Guanosine 3',5'-bis(diphosphate) + Orthophosphate (R03409, EC 3.6.1.11, 3.6.1.40). Catalysed by exopolyphosphatase / guanosine-5'-triphosphate,3'-diphosphate pyrophosphatase: J415_02215, J415_10440.
Guanosine 3',5'-bis(diphosphate) <=> GDP. Guanosine 3',5'-bis(diphosphate) + H2O <=> GDP + Diphosphate (R00336, EC 3.1.7.2). Catalysed by GTP diphosphokinase / guanosine-3',5'-bis(diphosphate) 3'-diphosphatase: J415_03750.
GTP => 3',5'-Cyclic GMP. GTP <=> 3',5'-Cyclic GMP + Diphosphate (R00434, EC 4.6.1.1). Catalysed by adenylate cyclase, class 1: cyaA.
GTP => dGTP. GTP + Formate <=> dGTP + CO2 + H2O (R11633, EC 1.1.98.6). Catalysed by ribonucleoside-triphosphate reductase (formate): J415_00515.
ITP => IDP. ITP + H2O <=> IDP + Orthophosphate (R00719, EC 3.6.1.73). Catalysed by inosine/xanthosine triphosphatase: J415_27370.
IDP <=> ITP. ATP + IDP <=> ADP + ITP (R00722, EC 2.7.4.6). Catalysed by nucleoside-diphosphate kinase: ndk.
ITP => IMP. ITP + H2O <=> IMP + Diphosphate (R00720, EC 3.6.1.66). Catalysed by XTP/dITP diphosphohydrolase: J415_07050; nucleoside triphosphate diphosphatase: mazG.
ADP-ribose => D-Ribose 5-phosphate. ADP-ribose + H2O <=> AMP + D-Ribose 5-phosphate (R01054, EC 3.6.1.13, 3.6.1.-). Catalysed by ADP-ribose diphosphatase: nudF (J415_06790); ADP compounds hydrolase: nudE (J415_05115).
alpha-D-Ribose 1-phosphate <=> D-Ribose 5-phosphate (R01057, EC 5.4.2.2, 5.4.2.7). Catalysed by phosphoglucomutase: J415_23105; phosphopentomutase: J415_27420.
XTP => Xanthosine 5'-phosphate. XTP + H2O <=> Xanthosine 5'-phosphate + Diphosphate (R02720, EC 3.6.1.66). Catalysed by XTP/dITP diphosphohydrolase: J415_07050.
dIDP <=> dITP. ATP + dIDP <=> ADP + dITP (R03530, EC 2.7.4.6). Catalysed by nucleoside-diphosphate kinase: ndk.
dITP => 2'-Deoxyinosine 5'-phosphate. dITP + H2O <=> 2'-Deoxyinosine 5'-phosphate + Diphosphate (R03531, EC 3.6.1.66). Catalysed by XTP/dITP diphosphohydrolase: J415_07050.
2',3'-Cyclic AMP => 3'-AMP. 2',3'-Cyclic AMP + H2O <=> 3'-AMP (R03537, EC 3.1.4.16). Catalysed by 2',3'-cyclic-nucleotide 2'-phosphodiesterase / 3'-nucleotidase: cpdB (J415_00720).
3'-AMP => Adenosine. 3'-AMP + H2O <=> Adenosine + Orthophosphate (R01562, EC 3.1.3.6). Catalysed by 2',3'-cyclic-nucleotide 2'-phosphodiesterase / 3'-nucleotidase: cpdB; 5'/3'-nucleotidase: J415_00010, surE.
2',3'-Cyclic GMP => Guanosine 3'-phosphate. 2',3'-Cyclic GMP + H2O <=> Guanosine 3'-phosphate (R05135, EC 3.1.4.16). Catalysed by 2',3'-cyclic-nucleotide 2'-phosphodiesterase / 3'-nucleotidase: cpdB.
Guanosine 3'-phosphate => Guanosine. Guanosine 3'-phosphate + H2O <=> Guanosine + Orthophosphate (R02148, EC 3.1.3.6). Catalysed by 2',3'-cyclic-nucleotide 2'-phosphodiesterase / 3'-nucleotidase: cpdB; 5'/3'-nucleotidase: J415_00010, surE.
Sulfate => Adenylyl sulfate. ATP + Sulfate <=> Diphosphate + Adenylyl sulfate (R00529, EC 2.7.7.4). Catalysed by sulfate adenylyltransferase subunit 1: cysN (J415_08625); sulfate adenylyltransferase subunit 2: J415_08620.
Adenylyl sulfate => 3'-Phosphoadenylyl sulfate. ATP + Adenylyl sulfate <=> ADP + 3'-Phosphoadenylyl sulfate (R00509, EC 2.7.1.25). Catalysed by adenylylsulfate kinase: J415_08630.

[Compounds on the reference map, across all species]
ATP; ADP; CO2; Ammonia; AMP; GDP; Glycine; DNA; GTP; RNA; Glyoxylate; 3'-Phosphoadenylyl sulfate; Adenosine 3',5'-bisphosphate; Sulfate; L-Glutamine; ITP; Urea; IDP; D-Ribose 5-phosphate; 5-Phospho-alpha-D-ribose 1-diphosphate; IMP; dATP; GMP; Adenine; Carbamoyl phosphate; dADP; Oxalate; Adenosine; Adenylyl sulfate; Guanine; Hypoxanthine; dGTP; HCO3-; Inosine; ADP-ribose; Deoxyguanosine; dAMP; dGDP; dGMP; Urate; Xanthine; Guanosine; Allantoate; Deoxyadenosine; 3',5'-Cyclic AMP; (S)-Ureidoglycolate; alpha-D-Ribose 1-phosphate; Xanthosine 5'-phosphate; XTP; Oxalureate; 3',5'-Cyclic GMP; Guanosine 3',5'-bis(diphosphate); P1,P4-Bis(5'-adenosyl)tetraphosphate; P1,P4-Bis(5'-guanosyl) tetraphosphate; dIDP; dITP; 3'-AMP; Oxamate; Xanthosine; (S)-Ureidoglycine; (R)(-)-Allantoin; (S)-Allantoin; 2',3'-Cyclic AMP; N-Formiminoglycine; 5-Phosphoribosylamine; Aminoimidazole ribotide; Adenosine tetraphosphate; Inosine 5'-tetraphosphate; N6-(1,2-Dicarboxyethyl)-AMP; 5'-Phosphoribosylglycinamide; 5-Amino-4-imidazolecarboxyamide; 5'-Phosphoribosyl-N-formylglycinamide; P1,P4-Bis(5'-xanthosyl) tetraphosphate; Guanosine 3'-diphosphate 5'-triphosphate; 2-(Formamido)-N1-(5'-phosphoribosyl)acetamidine; 1-(5'-Phosphoribosyl)-5-amino-4-imidazolecarboxamide; 1-(5'-Phosphoribosyl)-5-formamido-4-imidazolecarboxamide; 1-(5-Phospho-D-ribosyl)-5-amino-4-imidazolecarboxylate; 1-(5'-Phosphoribosyl)-5-amino-4-(N-succinocarboxamide)-imidazole; 5-Aminoimidazole; Deoxyinosine; Urate-3-ribonucleoside; 5-Ureido-4-imidazole carboxylate; 5-Amino-4-imidazole carboxylate; Acetyl adenylate; Guanosine 3'-phosphate; 2',3'-Cyclic GMP; Imidazolone; 2'-Deoxyinosine 5'-phosphate; P1,P3-Bis(5'-adenosyl) triphosphate; 5'-Benzoylphosphoadenosine; 5'-Butyrylphosphoinosine; 5-Hydroxyisourate; 5-Hydroxy-2-oxo-4-ureido-2,5-dihydro-1H-imidazole-5-carboxylate; 5-Carboxyamino-1-(5-phospho-D-ribosyl)imidazole; N6-Succino-2-amino-2'-deoxyadenylate; dZMP; dZDP; dZTP; 8-Hydroxyadenine; 2,8-Dihydroxyadenine

[Modules complete in this genome]
De novo purine biosynthesis, PRPP + glutamine => IMP (M00048)
Adenine ribonucleotide biosynthesis, IMP => ADP,ATP (M00049)
Guanine ribonucleotide biosynthesis, IMP => GDP,GTP (M00050)
Deoxyribonucleotide biosynthesis, ADP/GDP/CDP/UDP => dATP/dGTP/dCTP/dUTP (M00053)
PRPP biosynthesis, ribose-5P => PRPP (M00005)

[Related pathways]
Pentose phosphate pathway; Arginine biosynthesis; Alanine, aspartate and glutamate metabolism; Glycine, serine and threonine metabolism; Histidine metabolism; Glyoxylate and dicarboxylate metabolism; Thiamine metabolism; Riboflavin metabolism; Folate biosynthesis
